A KEGG organism pathway
Organism: Kwoniella botswanensis (Eukaryotes > Fungi > Basidiomycetes > Tremellomycetes)
Derived from the reference map by orthology, which does not show that the pathway is active here.
Only part of this genome's gene assignments is listed here. (part 2 of 4)

Reaction sequence 19 (genes listed for only part of it)
Step 6: New starting compound: 2-Oxobutanoate <=> (S)-2-Aceto-2-hydroxybutanoate. Reaction R08648.
Step 7: (S)-2-Aceto-2-hydroxybutanoate <=> (R)-3-Hydroxy-3-methyl-2-oxopentanoate (R05069, EC 1.1.1.86). Catalysed by ketol-acid reductoisomerase: L199_002115.
Step 8: (R)-3-Hydroxy-3-methyl-2-oxopentanoate => (R)-2,3-Dihydroxy-3-methylpentanoate. (R)-2,3-Dihydroxy-3-methylpentanoate + NADP+ <=> (R)-3-Hydroxy-3-methyl-2-oxopentanoate + NADPH + H+ (R05068, EC 1.1.1.86). Catalysed by ketol-acid reductoisomerase: L199_002115.
Step 9: (R)-2,3-Dihydroxy-3-methylpentanoate <=> (S)-3-Methyl-2-oxopentanoic acid. Reaction R05070.
Step 10: (S)-3-Methyl-2-oxopentanoic acid <=> L-Isoleucine. L-Isoleucine + 2-Oxoglutarate <=> (S)-3-Methyl-2-oxopentanoic acid + L-Glutamate (R02199, EC 2.6.1.42). Catalysed by branched-chain amino acid aminotransferase: L199_003588.

Reaction sequence 20 (genes listed for only part of it)
Step 1: L-Leucine <=> 4-Methyl-2-oxopentanoate. L-Leucine + 2-Oxoglutarate <=> 4-Methyl-2-oxopentanoate + L-Glutamate (R01090, EC 2.6.1.42). Catalysed by branched-chain amino acid aminotransferase: L199_003588.
Step 2: 4-Methyl-2-oxopentanoate + Enzyme N6-(lipoyl)lysine => [Dihydrolipoyllysine-residue (2-methylpropanoyl)transferase] S-(3-methylbutanoyl)dihydrolipoyllysine. 4-Methyl-2-oxopentanoate + Thiamin diphosphate <=> 3-Methyl-1-hydroxybutyl-ThPP + CO2 (R07601, EC 1.2.4.4). Catalysed by 2-oxoisovalerate dehydrogenase E1 component subunit alpha: L199_004323 (90015307). Then: 3-Methyl-1-hydroxybutyl-ThPP + Enzyme N6-(lipoyl)lysine <=> [Dihydrolipoyllysine-residue (2-methylpropanoyl)transferase] S-(3-methylbutanoyl)dihydrolipoyllysine + Thiamin diphosphate (R07602, EC 1.2.4.4). Catalysed by 2-oxoisovalerate dehydrogenase E1 component subunit alpha: L199_004323.
Step 3: [Dihydrolipoyllysine-residue (2-methylpropanoyl)transferase] S-(3-methylbutanoyl)dihydrolipoyllysine <=> 3-Methylbutanoyl-CoA + Enzyme N6-(dihydrolipoyl)lysine. Reaction R04097.
Step 4: Enzyme N6-(dihydrolipoyl)lysine <=> Enzyme N6-(lipoyl)lysine. Reaction R07618 (L199_007211), as in step 6 of reaction sequence 15.
Step 5: From the product of step 3: 3-Methylbutanoyl-CoA <=> 3-Methylcrotonyl-CoA. 3-Methylbutanoyl-CoA + FAD <=> 3-Methylcrotonyl-CoA + FADH2 (R04095, EC 1.3.8.7). Catalysed by acyl-CoA dehydrogenase: L199_000762.
Step 6: 3-Methylcrotonyl-CoA <=> 3-Methylglutaconyl-CoA. Reaction R04138.
Step 7: 3-Methylglutaconyl-CoA <=> (S)-3-Hydroxy-3-methylglutaryl-CoA. (S)-3-Hydroxy-3-methylglutaryl-CoA <=> 3-Methylglutaconyl-CoA + H2O (R02085, EC 4.2.1.18). Catalysed by methylglutaconyl-CoA hydratase: L199_005808 (90016792).
Step 8: (S)-3-Hydroxy-3-methylglutaryl-CoA <=> Acetoacetate. Reaction R01360.

Reaction sequence 21 (genes listed for only part of it)
Step 1: Propanoyl-CoA <=> Propenoyl-CoA. Propanoyl-CoA + Oxygen <=> Propenoyl-CoA + Hydrogen peroxide (R12356, EC 1.3.3.6). Catalysed by acyl-CoA oxidase: L199_006851.
Step 2: Propenoyl-CoA <=> 3-Hydroxypropionyl-CoA. 3-Hydroxypropionyl-CoA <=> Propenoyl-CoA + H2O (R03045, EC 4.2.1.-). Catalysed by multifunctional beta-oxidation protein: L199_007922 (90018906).
Step 3: 3-Hydroxypropionyl-CoA <=> 3-Hydroxypropanoate. 3-Hydroxypropanoate + CoA <=> 3-Hydroxypropionyl-CoA + H2O (R03158, EC 3.1.2.4). Catalysed by 3-hydroxyisobutyryl-CoA hydrolase: L199_005826 (90016810).
Step 4: 3-Hydroxypropanoate <=> 3-Oxopropanoate. Reaction R01608.
Step 5: 3-Oxopropanoate <=> Acetyl-CoA. 3-Oxopropanoate + CoA + NAD+ <=> Acetyl-CoA + CO2 + NADH + H+ (R00705, EC 1.2.1.18, 1.2.1.27). Catalysed by malonate-semialdehyde dehydrogenase (acetylating) / methylmalonate-semialdehyde dehydrogenase: L199_005084 (90016068). Alternatively: 3-Oxopropanoate + CoA + NADP+ <=> Acetyl-CoA + CO2 + NADPH + H+ (R00706, EC 1.2.1.18). Catalysed by malonate-semialdehyde dehydrogenase (acetylating) / methylmalonate-semialdehyde dehydrogenase: L199_005084.

Reaction sequence 22 (genes listed for only part of it)
Step 1: D-Glucose 1-phosphate <=> UDP-glucose. Reaction R00289 (L199_000373), as in step 3 of reaction sequence 11.
Step 2: UDP-glucose <=> UDP-glucuronate. UDP-glucose + H2O + 2 NAD+ <=> UDP-glucuronate + 2 NADH + 2 H+ (R00286, EC 1.1.1.22). Catalysed by UDPglucose 6-dehydrogenase: L199_004400 (90015384).
Step 3: UDP-glucuronate <=> beta-D-Glucuronoside. Reaction R01383.
Step 4: beta-D-Glucuronoside <=> D-Glucuronate. Reaction R01478.
Step 5: D-Glucuronate <=> L-Gulonate. L-Gulonate + NADP+ <=> D-Glucuronate + NADPH + H+ (R01481, EC 1.1.1.2). Catalysed by alcohol dehydrogenase (NADP+): L199_003272 (90014257), L199_003768 (90014752), L199_007400 (90018384).
Step 6: L-Gulonate <=> L-Gulono-1,4-lactone. L-Gulono-1,4-lactone + H2O <=> L-Gulonate (R02933, EC 3.1.1.17). Catalysed by gluconolactonase: L199_002935 (90013921), L199_003480 (90014464), L199_007622 (90018606).
Step 7: L-Gulono-1,4-lactone => Ascorbate. Reaction R03184 then R00647 or R10053.

Reaction sequence 23 (genes listed for only part of it)
Step 1: UMP <=> UDP. Reaction R00158.
Step 2: UDP <=> UTP. ATP + UDP <=> ADP + UTP (R00156, EC 2.7.4.6). Catalysed by nucleoside-diphosphate kinase: L199_004326, L199_007407.
Step 3: UTP <=> CTP. ATP + UTP + Ammonia <=> ADP + Orthophosphate + CTP (R00571, EC 6.3.4.2). Catalysed by CTP synthase: L199_003465 (90014449). Alternatively: ATP + UTP + L-Glutamine + H2O <=> ADP + Orthophosphate + CTP + L-Glutamate (R00573, EC 6.3.4.2). Catalysed by CTP synthase: L199_003465.
Step 4: CTP <=> CDP. ATP + CDP <=> ADP + CTP (R00570, EC 2.7.4.6). Catalysed by nucleoside-diphosphate kinase: L199_004326, L199_007407.

Reaction sequence 24 (genes listed for only part of it)
Step 1: D-Galacturonate <=> L-Galactonate. L-Galactonate + NADP+ <=> D-Galacturonate + NADPH + H+ (R07676, EC 1.1.1.-). Catalysed by D-galacturonate reductase: L199_000603 (90011590). Alternatively: L-Galactonate + NAD+ <=> D-Galacturonate + NADH + H+ (R10565, EC 1.1.1.-). Catalysed by D-galacturonate reductase: L199_000603.
Step 2: L-Galactonate <=> 2-Dehydro-3-deoxy-L-galactonate. L-Galactonate <=> 2-Dehydro-3-deoxy-L-galactonate + H2O (R10532, EC 4.2.1.146). Catalysed by L-galactonate dehydratase: L199_003484 (90014468).
Step 3: 2-Dehydro-3-deoxy-L-galactonate <=> L-Glyceraldehyde. Reaction R10550.
Step 4: L-Glyceraldehyde <=> Glycerol. L-Glyceraldehyde + NADPH + H+ <=> Glycerol + NADP+ (R10563, EC 1.1.1.372). Catalysed by L-glyceraldehyde reductase: L199_008036 (90019020).

Reaction sequence 25 (genes listed for only part of it)
Step 1: (6Z,9Z,12Z,15Z,18Z,21Z)-Tetracosahexaenoyl-CoA => (2E,6Z,9Z,12Z,15Z,18Z,21Z)-Tetracosaheptaenoyl-CoA. (6Z,9Z,12Z,15Z,18Z,21Z)-Tetracosahexaenoyl-CoA + Oxygen <=> (2E,6Z,9Z,12Z,15Z,18Z,21Z)-Tetracosaheptaenoyl-CoA + Hydrogen peroxide (R07934, EC 1.3.3.6). Catalysed by acyl-CoA oxidase: L199_006851.
Step 2: (2E,6Z,9Z,12Z,15Z,18Z,21Z)-Tetracosaheptaenoyl-CoA => (3R,6Z,9Z,12Z,15Z,18Z,21Z)-3-Hydroxytetracosahexaenoyl-CoA. Reaction R07935.
Step 3: (3R,6Z,9Z,12Z,15Z,18Z,21Z)-3-Hydroxytetracosahexaenoyl-CoA => (6Z,9Z,12Z,15Z,18Z,21Z)-3-Oxotetracosahexaenoyl-CoA. Reaction R07936.
Step 4: (6Z,9Z,12Z,15Z,18Z,21Z)-3-Oxotetracosahexaenoyl-CoA => (4Z,7Z,10Z,13Z,16Z,19Z)-Docosahexaenoyl-CoA. (4Z,7Z,10Z,13Z,16Z,19Z)-Docosahexaenoyl-CoA + Acetyl-CoA <=> CoA + (6Z,9Z,12Z,15Z,18Z,21Z)-3-Oxotetracosahexaenoyl-CoA (R07937, EC 2.3.1.16). Catalysed by acetyl-CoA acyltransferase 1: L199_002491.
Step 5: New starting compound: (6Z,9Z,12Z,15Z,18Z)-Tetracosapentaenoyl-CoA => (2E,6Z,9Z,12Z,15Z,18Z)-Tetracosahexaenoyl-CoA. (6Z,9Z,12Z,15Z,18Z)-Tetracosapentaenoyl-CoA + Oxygen <=> (2E,6Z,9Z,12Z,15Z,18Z)-Tetracosahexaenoyl-CoA + Hydrogen peroxide (R07950, EC 1.3.3.6). Catalysed by acyl-CoA oxidase: L199_006851.
Step 6: (2E,6Z,9Z,12Z,15Z,18Z)-Tetracosahexaenoyl-CoA => (3R,6Z,9Z,12Z,15Z,18Z)-3-Hydroxytetracosapentaenoyl-CoA. Reaction R07951.
Step 7: (3R,6Z,9Z,12Z,15Z,18Z)-3-Hydroxytetracosapentaenoyl-CoA => (6Z,9Z,12Z,15Z,18Z)-3-Oxotetracosapentaenoyl-CoA. Reaction R07952.
Step 8: (6Z,9Z,12Z,15Z,18Z)-3-Oxotetracosapentaenoyl-CoA => (4Z,7Z,10Z,13Z,16Z)-Docosapentaenoyl-CoA. (4Z,7Z,10Z,13Z,16Z)-Docosapentaenoyl-CoA + Acetyl-CoA <=> CoA + (6Z,9Z,12Z,15Z,18Z)-3-Oxotetracosapentaenoyl-CoA (R07953, EC 2.3.1.16). Catalysed by acetyl-CoA acyltransferase 1: L199_002491.

Reaction sequence 26 (genes listed for only part of it)
Step 1: UDP <=> dUDP. Reaction R02018 (L199_006252, L199_002701), as in step 7 of reaction sequence 1.
Step 2: dUDP <=> dUTP. Reaction R02331 (L199_004326, L199_007407), as in step 8 of reaction sequence 1.
Step 3: dUTP <=> dUMP. Reaction R02100.
Step 4: dUMP <=> dTMP. Reaction R02101 or R06613.
Step 5: dTMP <=> dTDP. ATP + dTMP <=> ADP + dTDP (R02094, EC 2.7.4.9). Catalysed by dTMP kinase: L199_000407 (90011394).
Step 6: dTDP <=> dTTP. ATP + dTDP <=> ADP + dTTP (R02093, EC 2.7.4.6). Catalysed by nucleoside-diphosphate kinase: L199_004326, L199_007407.

Reaction sequence 27 (genes listed for only part of it)
Step 1: Ammonia <=> L-Glutamine. ATP + L-Glutamate + Ammonia <=> ADP + Orthophosphate + L-Glutamine (R00253, EC 6.3.1.2). Catalysed by glutamine synthetase: L199_002514 (90013501).
Step 2: L-Glutamine <=> Carbamoyl phosphate. 2 ATP + L-Glutamine + HCO3- + H2O <=> 2 ADP + Orthophosphate + L-Glutamate + Carbamoyl phosphate (R00575, EC 6.3.5.5). Catalysed by carbamoyl-phosphate synthase large subunit: L199_000107 (90011094); carbamoyl-phosphate synthase small subunit: L199_007232 (90018216); carbamoyl-phosphate synthase / aspartate carbamoyltransferase: L199_006397 (90017381).
Step 3: Carbamoyl phosphate <=> L-Citrulline. Reaction R01398.
Step 4: L-Citrulline <=> N-(L-Arginino)succinate. ATP + L-Citrulline + L-Aspartate <=> AMP + Diphosphate + N-(L-Arginino)succinate (R01954, EC 6.3.4.5). Catalysed by argininosuccinate synthase: L199_007369 (90018353).
Step 5: N-(L-Arginino)succinate <=> L-Arginine. N-(L-Arginino)succinate <=> Fumarate + L-Arginine (R01086, EC 4.3.2.1). Catalysed by argininosuccinate lyase: L199_000457 (90011444).
Step 6: L-Arginine <=> CO2 + Ammonia. Reaction R13308.

Reaction sequence 28 (genes listed for only part of it)
Step 1: L-Glutamate <=> 4-Aminobutanoate. Reaction R00261.
Step 2: 4-Aminobutanoate <=> Succinate semialdehyde. 4-Aminobutanoate + 2-Oxoglutarate <=> Succinate semialdehyde + L-Glutamate (R01648, EC 2.6.1.19). Catalysed by 4-aminobutyrate aminotransferase: L199_000423 (90011410), L199_007319 (90018303); 4-aminobutyrate aminotransferase / (S)-3-amino-2-methylpropionate transaminase: L199_004527 (90015511).
Step 3: Succinate semialdehyde <=> Succinate. Succinate semialdehyde + NAD+ + H2O <=> Succinate + NADH + H+ (R00713, EC 1.2.1.16). Catalysed by succinate-semialdehyde dehydrogenase / glutarate-semialdehyde dehydrogenase: L199_007316 (90018300). Alternatively: Succinate semialdehyde + NADP+ + H2O <=> Succinate + NADPH + H+ (R00714, EC 1.2.1.16, 1.2.1.79). Catalysed by succinate-semialdehyde dehydrogenase / glutarate-semialdehyde dehydrogenase: L199_007316.

Reaction sequence 29 (genes listed for only part of it)
Step 1: L-Methionine <=> S-Adenosyl-L-methionine. Orthophosphate + Diphosphate + S-Adenosyl-L-methionine <=> ATP + L-Methionine + H2O (R00177, EC 2.5.1.6). Catalysed by S-adenosylmethionine synthetase: L199_002537 (90013524), L199_008397 (90019381).
Step 2: S-Adenosyl-L-methionine <=> S-Adenosyl-L-homocysteine. Reaction R04858.
Step 3: S-Adenosyl-L-homocysteine <=> L-Homocysteine. S-Adenosyl-L-homocysteine + H2O <=> Adenosine + L-Homocysteine (R00192, EC 3.13.2.1). Catalysed by adenosylhomocysteinase: L199_007335 (90018319).
Step 4: L-Serine + L-Homocysteine <=> L-Cystathionine. L-Serine + L-Homocysteine <=> L-Cystathionine + H2O (R01290, EC 4.2.1.22). Catalysed by cystathionine beta-synthase: L199_001419 (90012406).

Reaction sequence 30 (genes listed for only part of it)
Step 1: IMP <=> Xanthosine 5'-phosphate. Reaction R01130.
Step 2: Xanthosine 5'-phosphate <=> GMP. ATP + Xanthosine 5'-phosphate + Ammonia <=> AMP + Diphosphate + GMP (R01230, EC 6.3.5.2). Catalysed by GMP synthase (glutamine-hydrolysing): L199_000659 (90011646). Alternatively: ATP + Xanthosine 5'-phosphate + L-Glutamine + H2O <=> AMP + Diphosphate + GMP + L-Glutamate (R01231, EC 6.3.5.2). Catalysed by GMP synthase (glutamine-hydrolysing): L199_000659.
Step 3: GMP <=> GDP. Reaction R00332.
Step 4: GDP <=> GTP. ATP + GDP <=> ADP + GTP (R00330, EC 2.7.4.6). Catalysed by nucleoside-diphosphate kinase: L199_004326, L199_007407.

Reaction sequence 31 (genes listed for only part of it)
Step 1: Glycine + Lipoylprotein <=> [Protein]-S8-aminomethyldihydrolipoyllysine + CO2. Reaction R03425.
Step 2: [Protein]-S8-aminomethyldihydrolipoyllysine + Tetrahydrofolate <=> Dihydrolipoylprotein + 5,10-Methylenetetrahydrofolate + Ammonia (R04125, EC 2.1.2.10). Catalysed by glycine cleavage system T protein (aminomethyltransferase): L199_000516 (90011503).
Step 3: Dihydrolipoylprotein <=> Lipoylprotein. Dihydrolipoylprotein + NAD+ <=> Lipoylprotein + NADH + H+ (R03815, EC 1.8.1.4). Catalysed by dihydrolipoyl dehydrogenase: L199_007211.
Step 4: From the substrate of step 2: Glycine + Tetrahydrofolate <=> Ammonia + 5,10-Methylenetetrahydrofolate. Glycine + Tetrahydrofolate + NAD+ <=> 5,10-Methylenetetrahydrofolate + Ammonia + CO2 + NADH + H+ (R01221, EC 1.4.1.27). Catalysed by dihydrolipoyl dehydrogenase: L199_007211; glycine cleavage system T protein (aminomethyltransferase): L199_000516.

Reaction sequence 32 (genes listed for only part of it)
Step 1: Acetyl-CoA <=> Malonyl-CoA. ATP + Acetyl-CoA + HCO3- <=> ADP + Orthophosphate + Malonyl-CoA (R00742, EC 6.4.1.2). Catalysed by acetyl-CoA carboxylase / biotin carboxylase 1: L199_001912 (90012899).
Step 2: Malonyl-CoA <=> Malonyl-[acyl-carrier protein]. Malonyl-CoA + Acyl-carrier protein <=> CoA + Malonyl-[acyl-carrier protein] (R01626, EC 2.3.1.86). Catalysed by fatty acid synthase subunit beta, fungi type: L199_006429 (90017413).
Step 3: From the substrate of step 1: Acetyl-CoA <=> Acetyl-[acyl-carrier protein]. Acetyl-CoA + Acyl-carrier protein <=> CoA + Acetyl-[acyl-carrier protein] (R01624, EC 2.3.1.86). Catalysed by fatty acid synthase subunit beta, fungi type: L199_006429.
Step 4: Acetyl-[acyl-carrier protein] + Malonyl-[acyl-carrier protein] <=> Acetoacetyl-[acp]. Reaction R04355.

Reaction sequence 33 (genes listed for only part of it)
Step 1: Betaine <=> N,N-Dimethylglycine. Reaction R13016.
Step 2: N,N-Dimethylglycine <=> Sarcosine. Reaction R01564 or R01565 or R13028.
Step 3: Sarcosine <=> Glycine. Sarcosine + H2O + Oxygen <=> Glycine + Formaldehyde + Hydrogen peroxide (R00610, EC 1.5.3.1). Catalysed by sarcosine oxidase / L-pipecolate oxidase: L199_005470 (90016454).
Step 4: Glycine <=> L-Serine. 5,10-Methylenetetrahydrofolate + Glycine + H2O <=> Tetrahydrofolate + L-Serine (R00945, EC 2.1.2.1). Catalysed by glycine hydroxymethyltransferase: L199_007447 (90018431).
Step 5: L-Serine <=> Pyruvate. L-Serine <=> Pyruvate + Ammonia (R00220, EC 4.3.1.19). Catalysed by threonine dehydratase: L199_000711 (90011698), L199_004200 (90015184).

Reaction sequence 34 (genes listed for only part of it)
Step 1: L-Ornithine <=> L-Glutamate 5-semialdehyde. L-Ornithine + 2-Oxoglutarate <=> L-Glutamate 5-semialdehyde + L-Glutamate (R00667, EC 2.6.1.13). Catalysed by ornithine--oxo-acid transaminase: L199_005454 (90016438).
Step 2: L-Glutamate 5-semialdehyde <=> (S)-1-Pyrroline-5-carboxylate. L-Glutamate 5-semialdehyde <=> (S)-1-Pyrroline-5-carboxylate + H2O (R03314). Non-enzymatic.
Step 3: (S)-1-Pyrroline-5-carboxylate <=> L-Proline. L-Proline + NAD+ <=> (S)-1-Pyrroline-5-carboxylate + NADH + H+ (R01248, EC 1.5.1.2). Catalysed by pyrroline-5-carboxylate reductase: L199_001976 (90012963). Alternatively: L-Proline + NADP+ <=> (S)-1-Pyrroline-5-carboxylate + NADPH + H+ (R01251, EC 1.5.1.2). Catalysed by pyrroline-5-carboxylate reductase: L199_001976.
Step 4: L-Proline <=> (S)-1-Pyrroline-5-carboxylate. Reaction R01253.

Reaction sequence 35 (genes listed for only part of it)
Step 1: Triacylglycerol <=> 1,2-Diacyl-sn-glycerol. Triacylglycerol + H2O <=> 1,2-Diacyl-sn-glycerol + Fatty acid (R02250, EC 3.1.1.3). Catalysed by lipase ATG15: L199_003002 (90013988).
Step 2: 1,2-Diacyl-sn-glycerol <=> 1-Acylglycerol. 1,2-Diacyl-sn-glycerol + H2O <=> 1-Acylglycerol + Fatty acid (R02687, EC 3.1.1.3). Catalysed by lipase ATG15: L199_003002.
Step 3: 1-Acylglycerol <=> Glycerol. Reaction R01351.

Reaction sequence 36 (genes listed for only part of it)
Step 1: D-Galactose <=> alpha-D-Galactose (R10619, EC 5.1.3.3). Catalysed by aldose 1-epimerase: L199_001774 (90012761), L199_005799 (90016783).
Step 2: alpha-D-Galactose <=> alpha-D-Galactose 1-phosphate. Reaction R01092.
Step 3: alpha-D-Galactose 1-phosphate + UDP-glucose <=> UDP-alpha-D-galactose + D-Glucose 1-phosphate. Reaction R00955.
Step 4: UDP-alpha-D-galactose <=> UDP-glucose. UDP-glucose <=> UDP-alpha-D-galactose (R00291, EC 5.1.3.2). Catalysed by UDP-glucose 4-epimerase: L199_001237 (90012224).

Reaction sequence 37
Step 1: Starch <=> D-Glucose 1-phosphate. Starch + Orthophosphate <=> Amylose + D-Glucose 1-phosphate (R02111, EC 2.4.1.1). Catalysed by glycogen phosphorylase: L199_002192 (90013179).
Step 2: D-Glucose 1-phosphate <=> D-Glucose 6-phosphate (R08639, EC 5.4.2.2). Catalysed by phosphoglucomutase: L199_003563.

Reaction sequence 38 (genes listed for only part of it)
Step 1: Octanoyl-[acp] <=> [Lipoyl-carrier protein E2]-N6-octanoyl-L-lysine. Reaction R12427.
Step 2: [Lipoyl-carrier protein E2]-N6-octanoyl-L-lysine <=> Enzyme N6-(dihydrolipoyl)lysine. [Lipoyl-carrier protein E2]-N6-octanoyl-L-lysine + [Fe-S] cluster scaffold protein carrying a [4Fe-4S]2+ cluster + 2 S-Adenosyl-L-methionine + 2 Reduced [2Fe-2S] ferredoxin + 8 H+ <=> Enzyme N6-(dihydrolipoyl)lysine + [Fe-S] cluster scaffold protein + 2 Hydrogen sulfide + 4 Fe2+ + 2 L-Methionine + 2 5'-Deoxyadenosine + 2 Oxidized [2Fe-2S] ferredoxin (R12423, EC 2.8.1.8). Catalysed by lipoyl synthase: L199_005701 (90016685).
Step 3: From the substrate of step 1: Octanoyl-[acp] <=> [Glycine cleavage system H]-N6-octanoyl-L-lysine. Reaction R12428.
Step 4: [Glycine cleavage system H]-N6-octanoyl-L-lysine <=> Dihydrolipoylprotein. [Glycine cleavage system H]-N6-octanoyl-L-lysine + [Fe-S] cluster scaffold protein carrying a [4Fe-4S]2+ cluster + 2 S-Adenosyl-L-methionine + 2 Reduced [2Fe-2S] ferredoxin + 8 H+ <=> Dihydrolipoylprotein + [Fe-S] cluster scaffold protein + 2 Hydrogen sulfide + 4 Fe2+ + 2 L-Methionine + 2 5'-Deoxyadenosine + 2 Oxidized [2Fe-2S] ferredoxin (R12424, EC 2.8.1.8). Catalysed by lipoyl synthase: L199_005701.

Further reactions
  (3R)-3-Hydroxybutanoyl-[acyl-carrier protein] <=> But-2-enoyl-[acyl-carrier protein]. (3R)-3-Hydroxybutanoyl-[acyl-carrier protein] <=> But-2-enoyl-[acyl-carrier protein] + H2O (R04428, EC 2.3.1.86). Catalysed by fatty acid synthase subunit beta, fungi type: L199_006429.
  But-2-enoyl-[acyl-carrier protein] <=> Butyryl-[acp]. Butyryl-[acp] + NADP+ <=> But-2-enoyl-[acyl-carrier protein] + NADPH + H+ (R04430, EC 2.3.1.86). Catalysed by fatty acid synthase subunit beta, fungi type: L199_006429.
  (3R)-3-Hydroxyhexanoyl-[acyl-carrier protein] <=> trans-Hex-2-enoyl-[acp]. (3R)-3-Hydroxyhexanoyl-[acyl-carrier protein] <=> trans-Hex-2-enoyl-[acp] + H2O (R04954, EC 2.3.1.86). Catalysed by fatty acid synthase subunit beta, fungi type: L199_006429.
  trans-Hex-2-enoyl-[acp] <=> Hexanoyl-[acp]. Hexanoyl-[acp] + NADP+ <=> trans-Hex-2-enoyl-[acp] + NADPH + H+ (R04956, EC 2.3.1.86). Catalysed by fatty acid synthase subunit beta, fungi type: L199_006429.
  (3R)-3-Hydroxyoctanoyl-[acyl-carrier protein] <=> trans-Oct-2-enoyl-[acp]. (3R)-3-Hydroxyoctanoyl-[acyl-carrier protein] <=> trans-Oct-2-enoyl-[acp] + H2O (R04537, EC 2.3.1.86). Catalysed by fatty acid synthase subunit beta, fungi type: L199_006429.
  trans-Oct-2-enoyl-[acp] <=> Octanoyl-[acp]. Octanoyl-[acp] + NADP+ <=> trans-Oct-2-enoyl-[acp] + NADPH + H+ (R04959, EC 2.3.1.86). Catalysed by fatty acid synthase subunit beta, fungi type: L199_006429.
  (3R)-3-Hydroxydecanoyl-[acyl-carrier protein] <=> trans-Dec-2-enoyl-[acp]. (3R)-3-Hydroxydecanoyl-[acyl-carrier protein] <=> trans-Dec-2-enoyl-[acp] + H2O (R04535, EC 2.3.1.86). Catalysed by fatty acid synthase subunit beta, fungi type: L199_006429.
  trans-Dec-2-enoyl-[acp] <=> Decanoyl-[acp]. Decanoyl-[acp] + NADP+ <=> trans-Dec-2-enoyl-[acp] + NADPH + H+ (R04962, EC 2.3.1.86). Catalysed by fatty acid synthase subunit beta, fungi type: L199_006429.
  (3R)-3-Hydroxydodecanoyl-[acyl-carrier protein] <=> trans-Dodec-2-enoyl-[acp]. (3R)-3-Hydroxydodecanoyl-[acyl-carrier protein] <=> trans-Dodec-2-enoyl-[acp] + H2O (R04965, EC 2.3.1.86). Catalysed by fatty acid synthase subunit beta, fungi type: L199_006429.
  trans-Dodec-2-enoyl-[acp] <=> Dodecanoyl-[acyl-carrier protein]. Dodecanoyl-[acyl-carrier protein] + NADP+ <=> trans-Dodec-2-enoyl-[acp] + NADPH + H+ (R04725, EC 2.3.1.86). Catalysed by fatty acid synthase subunit beta, fungi type: L199_006429.
  (3R)-3-Hydroxytetradecanoyl-[acyl-carrier protein] <=> trans-Tetradec-2-enoyl-[acp]. (3R)-3-Hydroxytetradecanoyl-[acyl-carrier protein] <=> trans-Tetradec-2-enoyl-[acp] + H2O (R04568, EC 2.3.1.86). Catalysed by fatty acid synthase subunit beta, fungi type: L199_006429.
  trans-Tetradec-2-enoyl-[acp] <=> Tetradecanoyl-[acp]. Tetradecanoyl-[acp] + NADP+ <=> trans-Tetradec-2-enoyl-[acp] + NADPH + H+ (R04967, EC 2.3.1.86). Catalysed by fatty acid synthase subunit beta, fungi type: L199_006429.
  (3R)-3-Hydroxypalmitoyl-[acyl-carrier protein] <=> trans-Hexadec-2-enoyl-[acp]. (3R)-3-Hydroxypalmitoyl-[acyl-carrier protein] <=> trans-Hexadec-2-enoyl-[acp] + H2O (R04544, EC 2.3.1.86). Catalysed by fatty acid synthase subunit beta, fungi type: L199_006429.
  trans-Hexadec-2-enoyl-[acp] <=> Hexadecanoyl-[acp]. Hexadecanoyl-[acp] + NADP+ <=> trans-Hexadec-2-enoyl-[acp] + NADPH + H+ (R04970, EC 2.3.1.86). Catalysed by fatty acid synthase subunit beta, fungi type: L199_006429.
  Cycloartenol <=> 24-Methylidenecycloartanol. Cycloartenol + S-Adenosyl-L-methionine <=> 24-Methylidenecycloartanol + S-Adenosyl-L-homocysteine (R07481, EC 2.1.1.41). Catalysed by sterol 24-C-methyltransferase: L199_008308 (90019292).
  14-Demethyllanosterol <=> 4alpha-Methylzymosterol-4-carboxylate. 14-Demethyllanosterol + 6 Ferrocytochrome b5 + 3 Oxygen + 6 H+ <=> 4alpha-Methylzymosterol-4-carboxylate + 6 Ferricytochrome b5 + 4 H2O (R07509, EC 1.14.18.9). Catalysed by methylsterol monooxygenase: L199_000283 (90011270).
  4alpha-Methylzymosterol <=> 4alpha-Carboxy-5alpha-cholesta-8,24-dien-3beta-ol. 4alpha-Methylzymosterol + 6 Ferrocytochrome b5 + 3 Oxygen + 6 H+ <=> 4alpha-Carboxy-5alpha-cholesta-8,24-dien-3beta-ol + 6 Ferricytochrome b5 + 4 H2O (R12403, EC 1.14.18.9). Catalysed by methylsterol monooxygenase: L199_000283.
  Zymosterol <=> Fecosterol. S-Adenosyl-L-methionine + Zymosterol <=> S-Adenosyl-L-homocysteine + Fecosterol (R04427, EC 2.1.1.41). Catalysed by sterol 24-C-methyltransferase: L199_008308.
  5-Dehydroepisterol <=> Ergosta-5,7,22,24(28)-tetraen-3beta-ol. 5-Dehydroepisterol + NADPH + H+ + Oxygen <=> Ergosta-5,7,22,24(28)-tetraen-3beta-ol + NADP+ + 2 H2O (R07506, EC 1.14.19.41). Catalysed by sterol 22-desaturase: L199_002167 (90013154).
  OPC8-CoA <=> trans-2-Enoyl-OPC8-CoA. OPC8-CoA + FAD <=> trans-2-Enoyl-OPC8-CoA + FADH2 (R07888, EC 1.3.3.6). Catalysed by acyl-CoA oxidase: L199_006851.
  3-Oxo-OPC8-CoA <=> OPC6-CoA. OPC6-CoA + Acetyl-CoA <=> CoA + 3-Oxo-OPC8-CoA (R07891, EC 2.3.1.16). Catalysed by acetyl-CoA acyltransferase 1: L199_002491.
  OPC6-CoA <=> trans-2-Enoyl-OPC6-CoA. OPC6-CoA + FAD <=> trans-2-Enoyl-OPC6-CoA + FADH2 (R07892, EC 1.3.3.6). Catalysed by acyl-CoA oxidase: L199_006851.
  3-Oxo-OPC6-CoA <=> OPC4-CoA. OPC4-CoA + Acetyl-CoA <=> CoA + 3-Oxo-OPC6-CoA (R07895, EC 2.3.1.16). Catalysed by acetyl-CoA acyltransferase 1: L199_002491.
  OPC4-CoA <=> trans-2-Enoyl-OPC4-CoA. OPC4-CoA + FAD <=> trans-2-Enoyl-OPC4-CoA + FADH2 (R07896, EC 1.3.3.6). Catalysed by acyl-CoA oxidase: L199_006851.
  3-Oxo-OPC4-CoA <=> (+)-7-Isojasmonic acid CoA. (+)-7-Isojasmonic acid CoA + Acetyl-CoA <=> CoA + 3-Oxo-OPC4-CoA (R07899, EC 2.3.1.16). Catalysed by acetyl-CoA acyltransferase 1: L199_002491.
  (GlcNAc)2 (Man)1 (PP-Dol)1 <=> (GlcNAc)2 (Man)2 (PP-Dol)1. GDP-D-mannose + G00003 <=> GDP + G00004 (R05973, EC 2.4.1.132). Catalysed by alpha-1,3/alpha-1,6-mannosyltransferase: L199_007365 (90018349).
  (GlcNAc)2 (Man)2 (PP-Dol)1 <=> (GlcNAc)2 (Man)3 (PP-Dol)1. GDP-D-mannose + G00004 <=> GDP + G00005 (R06238, EC 2.4.1.257). Catalysed by alpha-1,3/alpha-1,6-mannosyltransferase: L199_007365.
  Pyruvate <=> Oxaloacetate. ATP + Pyruvate + HCO3- <=> ADP + Orthophosphate + Oxaloacetate (R00344, EC 6.4.1.1). Catalysed by pyruvate carboxylase: L199_002004 (90012991).
  Citrate <=> Acetyl-CoA. ATP + Citrate + CoA <=> ADP + Orthophosphate + Acetyl-CoA + Oxaloacetate (R00352, EC 2.3.3.8). Catalysed by ATP citrate (pro-S)-lyase: L199_007495 (90018479).
  2-Oxoglutarate <=> L-Glutamate. L-Glutamate + NADP+ + H2O <=> 2-Oxoglutarate + Ammonia + NADPH + H+ (R00248, EC 1.4.1.4). Catalysed by glutamate dehydrogenase (NADP+): L199_003052 (90014038).
  D-Erythrose 4-phosphate + Glycerone phosphate <=> Sedoheptulose 1,7-bisphosphate. Sedoheptulose 1,7-bisphosphate <=> Glycerone phosphate + D-Erythrose 4-phosphate (R01829, EC 4.1.2.13). Catalysed by fructose-bisphosphate aldolase, class II: L199_008607.
  5'-Methylthioadenosine <=> S-Methyl-5-thio-D-ribose 1-phosphate. 5'-Methylthioadenosine + Orthophosphate <=> Adenine + S-Methyl-5-thio-D-ribose 1-phosphate (R01402, EC 2.4.2.28). Catalysed by 5'-methylthioadenosine phosphorylase: L199_005892 (90016876).
  S-Methyl-5-thio-D-ribose 1-phosphate <=> S-Methyl-5-thio-D-ribulose 1-phosphate (R04420, EC 5.3.1.23). Catalysed by methylthioribose-1-phosphate isomerase: L199_005336 (90016320).
  S-Methyl-5-thio-D-ribulose 1-phosphate <=> 2,3-Diketo-5-methylthiopentyl-1-phosphate. S-Methyl-5-thio-D-ribulose 1-phosphate <=> 2,3-Diketo-5-methylthiopentyl-1-phosphate + H2O (R07392, EC 4.2.1.109). Catalysed by methylthioribulose-1-phosphate dehydratase: L199_000884 (90011871).
  Precorrin 2 <=> Sirohydrochlorin. Precorrin 2 + NAD+ <=> Sirohydrochlorin + NADH + H+ (R03947, EC 1.3.1.76). Catalysed by precorrin-2 dehydrogenase / sirohydrochlorin ferrochelatase: L199_001975 (90012962).
  Acetoacetyl-CoA + Acetyl-CoA <=> (S)-3-Hydroxy-3-methylglutaryl-CoA. (S)-3-Hydroxy-3-methylglutaryl-CoA + CoA <=> Acetyl-CoA + H2O + Acetoacetyl-CoA (R01978, EC 2.3.3.10). Catalysed by hydroxymethylglutaryl-CoA synthase: L199_007909 (90018893).
  Phosphoenolpyruvate <=> Pyruvate. ATP + Pyruvate <=> ADP + Phosphoenolpyruvate (R00200, EC 2.7.1.40). Catalysed by pyruvate kinase: L199_001752 (90012739).
  5-Oxopentanoate <=> Glutarate. 5-Oxopentanoate + NAD+ + H2O <=> Glutarate + NADH + H+ (R02401, EC 1.2.1.20). Catalysed by succinate-semialdehyde dehydrogenase / glutarate-semialdehyde dehydrogenase: L199_007316.
  Glutaryl-CoA <=> Crotonoyl-CoA. Glutaryl-CoA + Electron-transferring flavoprotein <=> Crotonoyl-CoA + Reduced electron-transferring flavoprotein + CO2 (R02488, EC 1.3.8.6). Catalysed by glutaryl-CoA dehydrogenase: L199_004252 (90015236).
  5-Phospho-alpha-D-ribose 1-diphosphate <=> 1-(5-Phospho-D-ribosyl)-ATP. 1-(5-Phospho-D-ribosyl)-ATP + Diphosphate <=> ATP + 5-Phospho-alpha-D-ribose 1-diphosphate (R01071, EC 2.4.2.17). Catalysed by ATP phosphoribosyltransferase: L199_007207 (90018191).
  N-(5'-Phospho-D-1'-ribulosylformimino)-5-amino-1-(5''-phospho-D-ribosyl)-4-imidazolecarboxamide <=> D-erythro-1-(Imidazol-4-yl)glycerol 3-phosphate. N-(5'-Phospho-D-1'-ribulosylformimino)-5-amino-1-(5''-phospho-D-ribosyl)-4-imidazolecarboxamide + L-Glutamine <=> D-erythro-1-(Imidazol-4-yl)glycerol 3-phosphate + 1-(5'-Phosphoribosyl)-5-amino-4-imidazolecarboxamide + L-Glutamate (R04558, EC 4.3.2.10). Catalysed by imidazole glycerol-phosphate synthase: L199_001361 (90012348).
  3-(Imidazol-4-yl)-2-oxopropyl phosphate <=> L-Histidinol phosphate. L-Histidinol phosphate + 2-Oxoglutarate <=> 3-(Imidazol-4-yl)-2-oxopropyl phosphate + L-Glutamate (R03243, EC 2.6.1.9). Catalysed by histidinol-phosphate aminotransferase: L199_008282.
  L-Glutamate <=> L-Glutamyl-tRNA(Glu). tRNA(Glu) + L-Glutamate + ATP <=> L-Glutamyl-tRNA(Glu) + Diphosphate + AMP (R05578, EC 6.1.1.17). Catalysed by glutamyl-tRNA synthetase: L199_000719 (90011706), L199_001931 (90012918).
  5-Aminolevulinate <=> Porphobilinogen. 2 5-Aminolevulinate <=> Porphobilinogen + 2 H2O (R00036, EC 4.2.1.24). Catalysed by porphobilinogen synthase: L199_005730 (90016714).
  Uroporphyrinogen III <=> Coproporphyrinogen III. Uroporphyrinogen III <=> Coproporphyrinogen III + 4 CO2 (R03197, EC 4.1.1.37). Catalysed by uroporphyrinogen decarboxylase: L199_008643 (90019627).
  6,7-Dimethyl-8-(D-ribityl)lumazine <=> Riboflavin. 2 6,7-Dimethyl-8-(D-ribityl)lumazine <=> Riboflavin + 5-Amino-6-(1-D-ribitylamino)uracil (R00066, EC 2.5.1.9). Catalysed by riboflavin synthase: L199_003312 (90014297).

The pathway described above: Metabolic pathways - Kwoniella botswanensis
KEGG pathway kbo01100
